Organism: Saccharomyces cerevisiae S288C
Source: YMDB

Proteins
Probable 1-acyl-sn-glycerol-3-phosphate acyltransferase (SLC1, YDL052C, P33333); Glycerol-3-phosphate O-acyltransferase 1 (GPT1, YBL011W, P32784); Glycerol-3-phosphate O-acyltransferase 2 (GPT2, YKR067W, P36148); Lysophospholipid acyltransferase (ALE1, YOR175C, Q08548); CDP-diacylglycerol--glycerol-3-phosphate 3-phosphatidyltransferase (PGS1, YCL004W, P25578); Phosphatidate cytidylyltransferase (CDS1, YBR029C, P38221); Cardiolipin synthase (CRD1, YDL142C, Q07560); Lipase 5 (TGL5, YOR081C, Q12043); Lipase 4 (TGL4, YKR089C, P36165); Phosphatidylglycerophosphatase GEP4, mitochondrial (GEP4, YHR100C, P38812); Taz1p (N1NWI7); Cld1p (N1P9W4); Mitochondrial distribution and morphology protein 35 (MDM35, YKL053C-A, O60200); Mitochondrial distribution and morphology protein 10 (MDM10, YAL010C, P18409); Maintenance of mitochondrial morphology protein 1 (MMM1, YLL006W, P41800); Mitochondrial distribution and morphology protein 34 (MDM34, YGL219C, P53083); Phosphatidate cytidylyltransferase, mitochondrial (TAM41, YGR046W, P53230); Protein UPS1, mitochondrial (UPS1, YLR193C, Q05776); Lysophosphatidic acid:oleoyl-CoA acyltransferase 1 (LOA1, YPR139C, Q06508); Mitochondrial distribution and morphology protein 12 (MDM12, YOL009C, Q92328)

Metabolites
Coenzyme A; Glycerol 3-phosphate; Pyrophosphate; LPA(16:0/0:0); Cytidine triphosphate; Palmityl-CoA; Dihydroxyacetone phosphate; Cytidine monophosphate; NADPH; NADP; hexadec-2-enoyl-CoA; palmitoyl-CoA; hydron; water; phosphate; PA(16:0/16:1(9Z)); CL(14:1(11Z)/18:1(11Z)/18:1(9Z)/18:1(9Z)); 1-MLCL(0:0/16:0/16:0/16:0); 2-MLCL(16:0/16:0/16:0/0:0); CDP-DG(14:1(11Z)/18:1(11Z)); CDP-DG(18:1(9Z)/18:1(9Z)); PA(14:1(11Z)/18:1(11Z)); PGP(14:1(11Z)/18:1(11Z)); PG(14:1(11Z)/18:1(11Z)); Glycerone phosphate

Reactions of these enzymes among the pathway's metabolites
1. PA(14:1(11Z)/18:1(11Z)) + Hydrogen Ion + Cytidine triphosphate => Pyrophosphate + CDP-DG(14:1(11Z)/18:1(11Z)); enzyme: Phosphatidate cytidylyltransferase (CDS1), Phosphatidate cytidylyltransferase, mitochondrial (TAM41)
2. CDP-DG(14:1(11Z)/18:1(11Z)) + Glycerol 3-phosphate => PGP(14:1(11Z)/18:1(11Z)) + Hydrogen Ion + Cytidine monophosphate; enzyme: CDP-diacylglycerol--glycerol-3-phosphate 3-phosphatidyltransferase (PGS1)
3. PGP(14:1(11Z)/18:1(11Z)) + Water => Phosphate + PG(14:1(11Z)/18:1(11Z)); enzyme: Phosphatidylglycerophosphatase GEP4, mitochondrial (GEP4)
4. PG(14:1(11Z)/18:1(11Z)) + CDP-DG(18:1(9Z)/18:1(9Z)) => Cytidine monophosphate + Hydrogen Ion + CL(14:1(11Z)/18:1(11Z)/18:1(9Z)/18:1(9Z)); enzyme: Cardiolipin synthase (CRD1)
5. CL(14:1(11Z)/18:1(11Z)/18:1(9Z)/18:1(9Z)) => 1-MLCL(0:0/16:0/16:0/16:0); enzyme: Cld1p (N1P9W4)
6. 2-MLCL(16:0/16:0/16:0/0:0) => CL(14:1(11Z)/18:1(11Z)/18:1(9Z)/18:1(9Z)); enzyme: Taz1p (N1NWI7)

Pathway: Cardiolipin Biosynthesis CL(14:1(11Z)/18:1(11Z)/18:1(9Z)/18:1(9Z)) (PW010282)